Exchange and demand reactions in an organism or community that the file does not name
Subsystem of SRR9220099.asm1 (Gibbons-Lab/2021_microbiome_course_data), a genome-scale metabolic model of an organism or community that the file does not name. It holds 451 reactions.

Boundary reactions, cytosol, leaves the system: 2-Octaprenyl-6-hydroxyphenol; P-Cresol; Aminoacetaldehyde; S-Adenosyl-4-methylthio-2-oxobutanoate; Heme O C49H56FeN4O5; Lipoate (protein bound); Siroheme.

Boundary reactions, extracellular space, both ways: (R)-Propane-1,2-diol; (S)-Propane-1,2-diol; 1,4-alpha-D-glucan; 1,5-Diaminopentane; 2',3'-Cyclic AMP; 2',3'-Cyclic CMP; 2',3'-Cyclic GMP; 2',3'-Cyclic UMP; 2,3-diaminopropionate; 2,5-diketo-D-gluconate; Meso-2,6-Diaminoheptanedioate; 2-Aminoethylphosphonate; 2-Dehydro-3-deoxy-D-gluconate; 2 Hydroxymethyl phenol; N 2 methyl 3 5 dinitrophenyl 4 methyl 3 5 dinitroaniline; D-Glycerate 2-phosphate; 3,4-Dihydroxyphenylacetaldehyde; N N bis 3 5 dinitrotolyl amine; 3 AMP; 3 CMP; Guanosine 3 phosphate; 3 Hydroxy 4 acetylthiobutanoic acid; 3-hydroxycinnamic acid; 3 Hydroxyphenylacetic acid C8H8O3; 3-(3-hydroxy-phenyl)propionate; 3-Methylbutanoic acid; 3-Oxoadipate; 3-Phospho-D-glycerate; 3 UMP; 4-Aminobutanoate; 4-aminobenzoyl-glutamate; 4-Amino-5-hydroxymethyl-2-methylpyrimidine; 4 Hydroxyphenylacetic acid C8H8O3; 4-Hydroxyphenylacetaldehyde; 4-Hydroxyphenylacetate; Trans 4 Hydroxy L proline; 4-Hydroxy-L-threonine; 5-Dehydro-D-gluconate; 5'-deoxyribose; 5-Methylthio-5-deoxy-D-ribulose 1-phosphate; 5-Methylthio-D-ribose; 6 Aminopenicillanic acid; 6 acetylthiohexanoic acid; L-alanine-D-glutamate-meso-2,6-diaminoheptanedioate-D-alanine; L-alanine-D-glutamate-meso-2,6-diaminoheptanedioate; L-alanine-D-glutamate; L-alanine-L-glutamate; Acetate; Acetoacetate; Acetaldehyde; N-Acetyl-D-galactosamine 1-phosphate; N-Acetyl-D-galactosamine; N-Acetyl-D-glucosamine 1-phosphate; N-Acetyl-D-glucosamine; N-Acetyl-D-mannosamine; N-Acetylmuramate; N-Acetylneuraminate; Cis-Aconitate; O-Acetyl-L-serine; R Acetoin; Adenine; Adenosine; Agmatine; Aminoimidazole-riboside; 2-Oxoglutarate; Beta-Alanine; Ala L asp L; Ala L glu L; Ala-L-Thr-L; D-Alanine; L-Alanine; Ala-Gln; Ala-His; Ala-Leu; D-Alanyl-D-alanine; L-alanylglycine; L alaninylhistidine; L alaninylleucine; L alaninylthreonine; L alaninyltryptophan; D-Allose; Allantoin; AMP; N-Acetyl-D-glucosamine(anhydrous)N-Acetylmuramic acid; D Arabinose; L-Arabinose; Arbutin; L-Arginine; L-Ascorbate; L-Asparagine; Arsenite; Arsenate; L-Aspartate; Biotin; Butyrate (n-C4:0); Butanesulfonate; Butanesulfonate; Benzoate; Calcium; L-Carnosine; Cellobiose; Cys Gly; Choline; N,N'-diacetylchitobiose; Citrate; Chloride; CMP; CO2; Carbon monoxide; Co2+; Coprogen; Coprogen unloaded (no Fe(III)); Creatine cytosol; L-Carnitine; Cytosine; Crotonobetaine; Copper; Cu+; Hydrogen cyanide; Cyanate; D-Cysteine; L-Cysteine; Cytidine; Diacetylchitobiose; Deoxyadenosine; DAMP; Decanoate (n-C10:0); DCMP; Deoxycytidine; Dodecanoate (n-C12:0); DGMP; Deoxyguanosine; Dihydroxyacetone; DIMP C10H12N4O7P; Deoxyinosine; Dimethyl sulfide; Dimethyl sulfoxide; Dopamine; Deoxyribose; DTMP; DUMP; Deoxyuridine; 1-deoxy-D-xylulose; Enterochelin; Ethanolamine; Ethanesulfonate; Ethanesulfonate; Ethanol; D-Fructose 6-phosphate; Flavin adenine dinucleotide oxidized.

Boundary reactions, extracellular space, both ways: Formaldehyde; Fe2+; Iron (Fe3+); Fe(III)dicitrate; 2-3-dihydroxybenzoylserine trimer-Fe-III; Ferric 2,3-dihydroxybenzoylserine; Fe(III)hydroxamate; Fe(III)hydoxamate, unloaded; Ferrypyoverdine P putida KT2440 specific; Fe-enterobactin; Generic ferrioxamine-Fe-III; Ferroxamine minus Fe(3); FMN C17H19N4O9P; Folate; Formate; Formamide; D-Fructose; Fructoselysine; D-Fructuronate; L-Fucose; Fumarate; D-Glucose 1-phosphate; Sn-Glycero-3-phosphocholine; Sn-Glycero-3-phosphoethanolamine; Glycerophosphoglycerol; Sn-Glycero-3-phospho-1-inositol; Glycerophosphoserine; D-Glucose 6-phosphate; Alpha-D-Galactose 1-phosphate; Beta D-Galactose; D-Galactose; D Galactosamine C6H13NO5; D-Galactarate; D-Galactonate; L-Galactonate; D Galactarate; Galactitol; D-Galacturonate; D-Glucosamine 6-phosphate; D-Glucosamine; GDP; D-Glucose; Alpha D-glucose; D-Gluconate; D-Glucarate; D-Glucuronate 1-phosphate; D-Glucuronate; L-Glutamine; L-Glutamate; Beta-1,3/1,4-glucan (Barley, n=4, Glc beta1->3,4 Glc); Beta-1,3/1,4-glucan (Barley, n=6, Glc beta1->3,4 Glc); Gly asn L; Gly asp L; Gly-Cys; Glycine; Gly-Gln; Gly glu L; Gly-Leu; Gly-Met; Gly-Phe; Gly pro L C7H12N2O3; Gly-Tyr; D-Glyceraldehyde; Glycine betaine; Glycerol 2-phosphate; Glycerol 3-phosphate; (R)-Glycerate; Glycerol; Glycolate; L glycinylglutamine; L glycinylglutamate; Glycylglycine; Glycine-glycine-glutamine tripeptide; L Glycinylmethionine; Glycylphenylalanine; L glycinylserine; GMP; Guanosine; Oxidized glutathione; Reduced glutathione; GTP; Guanine; Hydrogen; Hydrogen peroxide; H2O; Hydrogen sulfide; H+; Bicarbonate; Hexadecanoate (n-C16:0); Hexadecenoate (n-C16:1); Hexanesulfonate; L-Histidine; L histidinylglycine; L histidinylhistidine; L-Homoserine; Heptanoate; Hydroquinone; Hexanoate (n-C6:0); Hypoxanthine; Isobutanol; Isocitrate; L-Idonate; L-Isoleucine; IMP; Indole 3 acetate; Indole; Myo-Inositol; Inosine; Isethionic acid; Iron bound extracellular staphyloferrin A; Iron bound extracellular staphyloferrin B; Isethionate; Potassium; D-Lactate; L-Lactate; Lactose; L-Leucine; Leucylleucine; Lipoate; Laminaribiose; Linoleic acid (all cis C18:2) n-6; D-Lysine; L-Lysine; Lysine-glutamine-glycine tripeptide; L-Lyxose; M-Xylene; Alpha Methyl D glucoside; D-Malate; L-Malate; Maltose; Maltoheptaose; Maltohexaose; Maltopentaose; Maltotriose; Maltotetraose; D-Mannose 6-phosphate; D-Mannose; 2(alpha-D-Mannosyl)-D-glycerate; Beta Methylglucoside; Melibiose; Methanol; Met L ala L C8H16N2O3S; D-Methionine; L-Methionine; 1-O-methyl-Beta-D-glucuronate; L methionine R oxide; L Methionine S oxide; L-methionine-R-sulfoxide; L-Methionine Sulfoxide; Magnesium.

Boundary reactions, extracellular space, both ways: Myo-Inositol hexakisphosphate; S-Methyl-L-methionine; Manganese; D-Mannitol; Molybdate; Methanesulfonate; (2R,4S)-2-methyl-2,3,3,4-tetrahydroxytetrahydrofuran; Nitrous oxide; Nicotinate; Ammonium; NMN; Nitrite; Nitrate; Nitric oxide; Nonanoate; O2; Superoxide anion; Oxaloacetate; Octadecanoate (n-C18:0); Octadecenoate (n-C18:1); Octanoate (n-C8:0); D-Ornithine; L Ornithine; Ornithine; Orotate; P-methyltoluene; Phenylacetic acid; Phenylacetaldehyde; Phenylethyl alcohol; Phenethylamine; Penicillin G C16H18N2O4S; Pentanesulfonate; Phosphoenolpyruvate; L-Phenylalanine; 10 Phenyldecanoic acid; 7 Phenylheptanoic acid; 6 Phenylhexanoic acid; Protoheme; 9 Phenylnonanoic acid; 8 Phenyloctanoic acid; 5 phenylvaleric acid; Phosphate; Pimelate; (R)-Pantothenate; Propionate (n-C3:0); Propanal; Phosphonate; Diphosphate; Phenylpropanoate; Phosphonate; L-Proline; L-Prolinylglycine; Proline-histidine-glutamine tripeptide; Psicoselysine; O-Phospho-L-serine; Pseudouridine; Pentanoate; Putrescine; Petroselaidic acid; Pyridoxamine; Pyridoxal; Pyridoxine; Pyoverdine P putida specific; Pyruvate; Quinate; Alpha-D-Ribose 5-phosphate; Raffinose; D-Ribose; Riboflavin C17H20N4O6; L-Rhamnose; N Ribosylnicotinamide; Sulfur; Salicylate; Salmochelin-S2-Fe-III; Salmochelin-S4; Salmochelin-S4-Fe-III; Salmochelin-SX; Salicin; D-Sorbitol; Selenate; D-Serine; L-Serine; Serine-glutamine-glycine tripeptide; Siroheme; Shikimate; Selenite; Sulfite; Sulfate; Spermidine; Staphyloferrin A; Staphyloferrin B; Succinate; Sucrose; Sulfoacetate; Sulfoacetate; D-Tagatose; D-tartrate; L-tartrate; Taurine; Thiocyanate; Tetrathionate; Tagatose; Thiamin; L-Threonine; L-Threonine O-3-phosphate; Thymine; Thymidine; Trimethylamine; Trimethylamine N-oxide; 2 4 6 Trinitrotoluene; Toluene; Trehalose; L-Tryptophan; Thiosulfate; Tetradecanoate (n-C14:0); Tetradecenoate (n-C14:1); Trithionate; Tyramine; L-Tyrosine; Phosphotyrosine; UDP-N-acetyl-D-glucosamine; Undecaprenyl diphosphate; Undecaprenyl phosphate; UDP-N-acetyl-D-galactosamine; UDPglucose; UDPgalactose; UDP-D-glucuronate; UMP; Uracil; Urate; Urea; Uridine; Vaccenic acid; D Valine; L-Valine; Xanthine; Xanthosine 5'-phosphate; Xanthosine; Xylotriose; D-Xylose; Xylan (4 backbone units, 1 glcur side chain); Xylobiose; L-Xylulose; Zinc.